One subsystem of Gut microbiome atlas model msp_1156, a genome-scale metabolic model of Solobacterium moorei (metagenomic species pangenome msp_1156): 11 reactions.
The model file names no subsystems; reactions are grouped by the subsystem or pathway that their identifiers have in BiGG, VMH, KEGG or MetaCyc, so a group may be only a fragment of its pathway.

1. 5'-deoxy-5-fluorocytidine aminohydrolase, EC 3.5.4.5
   NH3 + Doxifluridine → H2O + H+ + 5'-Deoxy-5-fluorocytidine  (cytosol)

2. 5-fluorouridine:phosphate alpha-D-ribosyltransferase, EC 2.4.2.3
   Ribose 1-phosphate + 5-FU ⇌ Phosphate + H+ + 5-Fluorouridine  (cytosol)

3. ATP:5-fluorouridine 5'-phosphotransferase, EC 2.7.1.48
   ATP + 5-Fluorouridine ⇌ ADP + 5-Fluorouridine monophosphate  (cytosol)

4. 5-fluorouridine monophosphate:diphosphate, EC 2.4.2.10
   PRPP + 5-FU → PPi + 5-Fluorouridine monophosphate  (cytosol)

5. ATP:5-fluorodeoxyuridine 5'-phosphotransferase, EC 2.7.1.21
   ATP + Floxuridine → ADP + 5-Fluorodeoxyuridine monophosphate  (cytosol)

6. 6-thioinosine 5'-monophosphate:diphosphate, EC 2.4.2.8
   PRPP + Mercaptopurine ⇌ PPi + 6-Thioinosine 5'-monophosphate  (cytosol)

7. 6-thioinosine 5'-monophosphate:NAD+ oxidoreductase, EC 1.1.1.205
   H2O + NAD + 6-Thioinosine 5'-monophosphate ⇌ NADH + H+ + 6-Thioxanthine 5'-monophosphate  (cytosol)

8. 6-methylthiopurine 5'-monophosphate ribonucleotide:diphosphate, EC 2.4.2.8
   PRPP + 6-Methylmercaptopurine → PPi + 6-Methylthioinosine-5'-monophosphate  (cytosol)

9. 6-thioguanosine monophosphate:diphosphate, EC 2.4.2.8
   PRPP + Thioguanine ⇌ PPi + 6-Thioguanosine monophosphate  (cytosol)

10. 6-thioxanthine 5'-monophosphate:L-glutamine amido-ligase, EC 6.3.5.2
   PPi + AMP + L-Glutamate + H+ + 6-Thioguanosine monophosphate → H2O + ATP + L-Glutamine + 6-Thioxanthine 5'-monophosphate  (cytosol)

11. SN38 glucuronide glucuronosohydrolase, EC 3.2.1.31
   H2O + SN-38G → Glucuronate + SN-38  (cytosol)

Subsystem: Drug metabolism - other enzymes